Transport [c, v] in Saccharomyces cerevisiae S288C
Subsystem of Model Exported from COBRA Toolbox (hongzhonglu/yeast_GEM_multi_omics_analysis), a genome-scale metabolic model of Saccharomyces cerevisiae S288C. It holds 48 reactions and 16 genes.

reaction | equation | compartment | EC | gene rule | PMID
r_0964: reduced glutathione via ABC system | ATP + glutathione + H2O => ADP + glutathione + H+ + phosphate | cytoplasm | - | YCF1 [YDR135C] | -
r_1168: glutathione transport | glutathione (s_0750) <=> glutathione (s_0753) | cytoplasm | - | YCF1 [YDR135C] or BPT1 [YLL015W] | -
r_1174: glycogen vacuolar 'transport' via autophagy | glycogen (s_0773) => glycogen (s_0774) | cytoplasm | - | - | -
r_1185: L-arganine transport | H+ (s_0802) + L-arginine (s_0965) => H+ (s_0794) + L-arginine (s_0968) | cytoplasm | - | YPQ1 [YOL092W] or VBA2 [YBR293W] | -
r_1193: L-cystine transport | H+ (s_0802) + L-cystine (s_0985) => H+ (s_0794) + L-cystine (s_0984) | cytoplasm | - | ERS1 [YCR075C] | -
r_1200: L-histidine transport, vacuolar | H+ (s_0802) + L-histidine (s_1006) => H+ (s_0794) + L-histidine (s_1009) | cytoplasm | - | YPQ1 [YOL092W] or VBA2 [YBR293W] or VBA3 [YCL069W] or VBA1 [YMR088C] | -
r_1212: L-lysine transport | H+ (s_0802) + L-lysine (s_1025) => H+ (s_0794) + L-lysine (s_1028) | cytoplasm | - | YPQ1 [YOL092W] or VBA2 [YBR293W] or VBA3 [YCL069W] or VBA1 [YMR088C] | -
r_1252: putrescine transport | H+ (s_0802) + putrescine (s_1389) <=> H+ (s_0794) + putrescine (s_1391) | cytoplasm | - | TPO1 [YLL028W] or TPO4 [YOR273C] | -
r_1261: spermidine transport | H+ (s_0802) + spermidine (s_1439) <=> H+ (s_0794) + spermidine (s_1441) | cytoplasm | - | TPO1 [YLL028W] or TPO4 [YOR273C] | -
r_1263: spermine transport | H+ (s_0802) + spermine (s_1442) <=> H+ (s_0794) + spermine (s_1444) | cytoplasm | - | TPO2 [YGR138C] or TPO1 [YLL028W] or TPO4 [YOR273C] or TPO3 [YPR156C] | -
r_1805: glucose transport, vacuolar | D-glucose (s_0563) <=> D-glucose (s_0566) | cytoplasm | - | VVS1 [YBR241C] | -
r_1831: H+ diffusion | H+ (s_0794) <=> H+ (s_0802) | cytoplasm | - | - | -
r_2080: trehalose vacuolar transport | trehalose (s_1520) <=> trehalose (s_1522) | cytoplasm | - | - | -
r_2099: water diffusion | H2O (s_0803) <=> H2O (s_0810) | cytoplasm | - | - | -
r_4168: Probable metabolite transport protein YBR241C | D-fructose (s_0553) <=> D-fructose (s_3779) | cytoplasm | - | VVS1 [YBR241C] | -
r_4169: Probable metabolite transport protein YBR241C | D-galactose (s_0558) <=> D-galactose (s_3780) | cytoplasm | - | VVS1 [YBR241C] | -
r_4399: L-alanyl-L-glutamate transport in via proton symport | H+ (s_0794) + Ala-Glu (s_4038) <=> H+ (s_0802) + Ala-Glu (s_4039) | cytoplasm | - | - | -
r_4401: Ala-Thr transport via proton symport | H+ (s_0794) + Ala-Thr (s_4041) <=> H+ (s_0802) + Ala-Thr (s_4042) | cytoplasm | - | - | -
r_4423: Gly-Met transport via proton symport | H+ (s_0794) + Gly-Met (s_4086) <=> H+ (s_0802) + Gly-Met (s_4087) | cytoplasm | - | - | -
r_4425: Gly-Gln transport via proton symport | H+ (s_0794) + Gly-Gln (s_4057) <=> H+ (s_0802) + Gly-Gln (s_4058) | cytoplasm | - | - | -
r_4426: Ala-Gln transport via proton symport | H+ (s_0794) + Ala-Gln (s_4035) <=> H+ (s_0802) + Ala-Gln (s_4036) | cytoplasm | - | - | -
r_4430: Ala-His transport via proton symport | H+ (s_0794) + Ala-His (s_4051) <=> H+ (s_0802) + Ala-His (s_4052) | cytoplasm | - | - | -
r_4431: ala-L-asp-L transport via proton symport | H+ (s_0794) + Ala-Asp (s_4120) <=> H+ (s_0802) + Ala-Asp (s_4121) | cytoplasm | - | - | -
r_4438: Gly-Glu transport via proton symport (cytosol to vacuole) | H+ (s_0794) + Gly-Glu (s_4060) <=> H+ (s_0802) + Gly-Glu (s_4061) | cytoplasm | - | - | -
r_4440: L-methionine transport, vacuoluar | L-methionine (s_1029) <=> L-methionine (s_3758) | cytoplasm | - | - | -
r_4441: L-threonine transport, vacuoluar | L-threonine (s_1045) <=> L-threonine (s_4043) | cytoplasm | - | - | -
r_4449: Met-Ala transport via proton symport (cytosol to vacuole) | H+ (s_0794) + Met-Ala (s_4144) <=> H+ (s_0802) + Met-Ala (s_3757) | cytoplasm | - | - | -
r_4472: Ala-Leu transport via proton symport (cytosol to vacuole) | H+ (s_0794) + Ala-Leu (s_4169) <=> H+ (s_0802) + Ala-Leu (s_3840) | cytoplasm | - | - | -
r_4474: L-alanylglycine transport via proton antiport | H+ (s_0794) + Ala-Gly (s_4171) <=> H+ (s_0802) + Ala-Gly (s_3838) | cytoplasm | - | - | -
r_4479: Gly-Asn transport via proton symport | H+ (s_0794) + Gly-Asn (s_4054) <=> H+ (s_0802) + Gly-Asn (s_4055) | cytoplasm | - | - | -
r_4482: L-alanine transport in via proton symport | H+ (s_0794) + L-alanine (s_0955) <=> H+ (s_0802) + L-alanine (s_3759) | cytoplasm | - | - | -
r_4483: Glycine transport (vacuole) | H+ (s_0794) + L-glycine (s_1003) <=> H+ (s_0802) + L-glycine (s_3839) | cytoplasm | - | - | -
r_4619: ATP transport | ATP (s_0434) + ADP (s_3883) <=> ADP (s_0394) + ATP (s_3881) | cytoplasm | - | - | -
r_4620: D-mannose 6-phosphate transport | D-mannose 6-phosphate (s_0574) <=> D-mannose 6-phosphate (s_3898) | cytoplasm | - | - | -
r_4744: polyphosphate transport, v-c | H+ (s_0802) + polyphosphate (s_4290) <=> H+ (s_0794) + polyphosphate (s_4018) | cytoplasm | - | - | -
r_1187: L-asparagine transport | H+ (s_0802) + L-asparagine (s_0969) => H+ (s_0794) + L-asparagine (s_0972) | cytoplasm | - | AVT1 [YJR001W] | -
r_1188: L-aspartate transport | H+ (s_0802) + L-asparagine (s_0972) => H+ (s_0794) + L-asparagine (s_0969) | cytoplasm | - | AVT3 [YKL146W] or AVT4 [YNL101W] | -
r_1197: L-glutamine transport | H+ (s_0802) + L-glutamine (s_0999) => H+ (s_0794) + L-glutamine (s_1002) | cytoplasm | - | AVT1 [YJR001W] | -
r_1198: L-glutamine transport | H+ (s_0802) + L-glutamine (s_1002) => H+ (s_0794) + L-glutamine (s_0999) | cytoplasm | - | AVT3 [YKL146W] or AVT4 [YNL101W] | -
r_1202: L-isoleucine transport | L-isoleucine (s_1019) <=> L-isoleucine (s_1016) | cytoplasm | - | ATG22 [YCL038C] | -
r_1203: L-isoleucine transport | H+ (s_0802) + L-isoleucine (s_1016) => H+ (s_0794) + L-isoleucine (s_1019) | cytoplasm | - | AVT1 [YJR001W] | -
r_1204: L-isoleucine transport | H+ (s_0802) + L-isoleucine (s_1019) => H+ (s_0794) + L-isoleucine (s_1016) | cytoplasm | - | AVT3 [YKL146W] or AVT4 [YNL101W] | -
r_1208: L-leucine transport, vacuoluar | L-leucine (s_1024) <=> L-leucine (s_1021) | cytoplasm | - | ATG22 [YCL038C] | -
r_1209: L-leucine transport, vacuoluar | H+ (s_0802) + L-leucine (s_1021) => H+ (s_0794) + L-leucine (s_1024) | cytoplasm | - | AVT1 [YJR001W] | -
r_1210: L-leucine transport, vacuoluar | H+ (s_0802) + L-leucine (s_1024) => H+ (s_0794) + L-leucine (s_1021) | cytoplasm | - | AVT3 [YKL146W] or AVT4 [YNL101W] | -
r_1220: L-tyrosine transport | L-tyrosine (s_1055) <=> L-tyrosine (s_1051) | cytoplasm | - | ATG22 [YCL038C] | -
r_1221: L-tyrosine transport | H+ (s_0802) + L-tyrosine (s_1051) => H+ (s_0794) + L-tyrosine (s_1055) | cytoplasm | - | VBA2 [YBR293W] or AVT1 [YJR001W] | -
r_1222: L-tyrosine transport | H+ (s_0802) + L-tyrosine (s_1055) => H+ (s_0794) + L-tyrosine (s_1051) | cytoplasm | - | AVT3 [YKL146W] or AVT4 [YNL101W] | -

Genes: YCF1, BPT1, YPQ1, VBA2, AVT1, AVT3, AVT4, ERS1, VBA3, VBA1, ATG22, TPO1, TPO4, TPO2, TPO3, VVS1